Organism: Escherichia coli IHE3034
Category: Metabolite Pathway / Metabolic

## Summary
Phospholipids are membrane components in E. coli. The major phospholipids of E. coli are phosphatidylethanolamine, phosphatidylglycerol, and cardiolipin. All phospholipids contain sn-glycerol-3-phosphate esterified with fatty acids at the sn-1 and sn-2 positions. The reaction starts from a glycerone phosphate (dihydroxyacetone phosphate) produced in glycolysis. The glycerone phosphate is transformed into an sn-glycerol 3-phosphate (glycerol 3 phosphate) by NADPH-driven glycerol-3-phosphate dehydrogenase. sn-Glycerol 3-phosphate is transformed to a 1-acyl-sn-glycerol 3-phosphate (lysophosphatidic acid). This can be achieved by an sn-glycerol-3-phosphate acyltransferase that interacts either with a long-chain acyl-CoA or with an acyl-[acp]. The 1-acyl-sn-glycerol 3-phosphate is transformed into a 1,2-diacyl-sn-glycerol 3-phosphate (phosphatidic acid) through a 1-acylglycerol-3-phosphate O-acyltransferase. This compound is then converted into a CPD-diacylglycerol through a CTP phosphatidate cytididyltransferase. CPD-diacylglycerol can be transformed either into an L-1-phosphatidylserine or an L-1-phosphatidylglycerol-phosphate through a phosphatidylserine synthase or a phosphatidylglycerophosphate synthase, respectively. The L-1-phosphatidylserine transforms into L-1-phosphatidylethanolamine through a phosphatidylserine decarboxylase. On the other hand, L-1-phosphatidylglycerol-phosphate gets transformed into an L-1-phosphatidyl-glycerol through a phosphatidylglycerophosphatase. These 2 products combine to produce a cardiolipin and an ethanolamine. The L-1 phosphatidyl-glycerol can also interact with cardiolipin synthase resulting in a glycerol and a cardiolipin.

## References
PMID 8041620, PMID 9278503, PMID 16738553, PMID 10074094, PMID 6251087, PMID 6997313, PMID 1557036, PMID 2995358, PMID 2002065, PMID 9205837, PMID 3042771, PMID 7610040, PMID 3003065, PMID 8195097, PMID 9097040, PMID 2846511, PMID 8940025

Pathway: Phospholipid Biosynthesis CL(14:0/16:1(9Z)/14:0/18:1(9Z)) (SMP0604566)